Generated from BioCyc Pathway/Genome Database (ErlonMendes/Engenharia-Quimica-MATLAB): L-proline biosynthesis I
Organism: Clostridium acetobutylicum ATCC 824
5 reactions and 3 genes.

1. L-glutamate 5-semialdehyde dehydratase (spontaneous)
   H+ + H2O + (S)-1-pyrroline-5-carboxylate <-> L-glutamate-5-semialdehyde  (CCO-CYTOSOL)

2. PYRROLINECARBREDUCT-RXN-PRO/NAD//L-DELTA1-PYRROLINE_5-CARBOXYLATE/NADH/PROTON.54., EC 1.5.1.2
   (S)-1-pyrroline-5-carboxylate + NADH + 2 H+ -> L-proline + NAD+  (CCO-CYTOSOL)
   Genes: CA_C3252

3. PYRROLINECARBREDUCT-RXN-PRO/NADP//L-DELTA1-PYRROLINE_5-CARBOXYLATE/NADPH/PROTON.56., EC 1.5.1.2
   (S)-1-pyrroline-5-carboxylate + NADPH + 2 H+ -> L-proline + NADP+  (CCO-CYTOSOL)
   Genes: CA_C3252

4. ATP:L-glutamate 5-phosphotransferase, EC 2.7.2.11
   L-glutamate + ATP -> L-glutamate 5-phosphate + ADP  (CCO-CYTOSOL)
   Genes: CA_C3253

5. L-Glutamate-5-semialdehyde:NADP+ 5-oxidoreductase (phosphorylationg), EC 1.2.1.41
   L-glutamate 5-phosphate + NADPH + H+ -> L-glutamate-5-semialdehyde + phosphate + NADP+  (CCO-CYTOSOL)
   Genes: CA_C3254

Genes: CA_C3252, CA_C3253, CA_C3254